1538463.5 (emmamglass/ProbioticsAndWomensHealth): Valine, leucine and isoleucine degradation
Organism: Nocardia donostiensis
20 reactions and 86 genes.
The model file names no subsystems; reactions are grouped by the subsystem or pathway that their identifiers have in BiGG, VMH, KEGG or MetaCyc, so a group may be only a fragment of its pathway.
Identifiers like dex:HWD60_13890 are KEGG genes, often of other species, which seem to stand in for this genome's matching genes.

reaction | equation | compartment | EC | gene rule | PMID
(S)-3-Hydroxyisobutyryl-CoA hydro-lyase | Methacrylyl-CoA + H2O ⇌ (S)-3-Hydroxyisobutyryl-CoA | cytosol | 4.2.1.17 | dex:HWD60_13890 or pmad:BAY61_12080 or ome:OLMES_2457 or ntp:CRH09_05000 or ncy:NOCYR_0512 or ncy:NOCYR_0541 or mcht:MCHIJ_42380 or nfa:NFA_10390 or nfa:NFA_2860 or nbr:O3I_006115 or sacg:FDZ84_24150 or ncy:NOCYR_5306 or ncy:NOCYR_0392 or nbr:O3I_037745 or ncy:NOCYR_4053 or nod:FOH10_33520 or ncy:NOCYR_0691 or nbr:O3I_010045 or nbr:O3I_002830 | -
Unsaturated Acyl-Coa Hydratase | 2-methyl-3-hydroxy-butyryl-CoA ⇌ Tiglyl-CoA + H2O | cytosol | 4.2.1.17 | dex:HWD60_13890 or pmad:BAY61_12080 or ome:OLMES_2457 or ntp:CRH09_05000 or ncy:NOCYR_0512 or ncy:NOCYR_0541 or mcht:MCHIJ_42380 or nfa:NFA_10390 or nfa:NFA_2860 or nbr:O3I_006115 or sacg:FDZ84_24150 or ncy:NOCYR_5306 or ncy:NOCYR_0392 or nbr:O3I_037745 or ncy:NOCYR_4053 or nod:FOH10_33520 or ncy:NOCYR_0691 or nbr:O3I_010045 or nbr:O3I_002830 | -
3-Hydroxy-2-methylpropanoate:NAD+ oxidoreductase | (2R)-3-hydroxy-2-methylpropanoate + NAD ⇌ (2S)-2-methyl-3-oxopropanoate + NADH + H+ | cytosol | 1.1.1.31, 1.1.1.35 | nfa:NFA_46610 or rhod:AOT96_08580 or pnp:IJ22_04600 or sro:Sros_6151 or nfa:NFA_2860 or nah:F5544_07185 or slau:SLA_6496 or spri:SPRI_6848 or blut:EW640_11700 or apor:DDU33_01690 or nen:NCHU2750_39990 | -
Methylmalonate-Semialdehyde Dehydrogenase (Acylating) | NAD + CoA + (2S)-2-methyl-3-oxopropanoate ⇌ NADH + CO2 + Propionyl-CoA | cytosol | 1.2.1.27 | ncy:NOCYR_1107 | -
Acetyl-Coa C-Acyltransferase | 2-Methylacetoacetyl-CoA + CoA ⇌ Propionyl-CoA + Acetyl-CoA | cytosol | 2.3.1.16, 2.3.1.9 | bcai:K788_0001075 or ncy:NOCYR_1609 or nad:NCTC11293_03535 or dtm:BJL86_0315 | -
Propionyl-Coa Carboxylase | ATP + Propionyl-CoA + H2CO3 → D-methylmalonyl-CoA + ADP + Phosphate + H+ | cytosol | 6.4.1.3 | nfr:ERS450000_04543 or ncy:NOCYR_1673 or nad:NCTC11293_01839 or ncy:NOCYR_4821 or cdh:CDB402_2049 or nfr:ERS450000_03122 | -
Methylmalonyl-Coa Epimerase | L-methylmalonyl-CoA ⇌ D-methylmalonyl-CoA | cytosol | 5.1.99.1 | erz:ER308_05845 or req:REQ_15810 or frp:AX769_17625 or abai:IMCC26256_11170 or ncy:NOCYR_1154 | -
(2S,3S)-3-hydroxy-2-methylbutanoyl-CoA:NAD+ oxidoreductase | NAD + 2-methyl-3-hydroxy-butyryl-CoA ⇌ NADH + H+ + 2-Methylacetoacetyl-CoA | cytosol | 1.1.1.178, 1.1.1.35 | rhod:AOT96_08580 or nfa:NFA_2860 or sale:EPH95_16455 or adi:B5T_03344 | -
Isovaleryl-Coa Dehydrogenase | Isovaleryl-CoA + FAD ⇌ FADH2 + Dimethylacryloyl-CoA | cytosol | 1.3.8.4, 1.3.99.10, 1.3.99.3 | fre:Franean1_4497 or tbh:Tbon_09115 or psed:DM292_18140 or rpc:RPC_2197 or nbr:O3I_002490 or ais:BUW96_11285 or rpe:RPE_3823 or dtm:BJL86_0462 or ncy:NOCYR_2652 or rin:ACS15_4403 or aol:S58_21410 or psee:FRP1_20730 or boz:DBV39_08730 or pmad:BAY61_24890 or nno:NONO_c48350 or rrs:RoseRS_2972 or noz:DMB37_21115 or nbr:O3I_034225 or brs:S23_58980 or rca:Rcas_1889 or rpa:RPA1710 or rpa:RPA1709 or ncy:NOCYR_2576 or nfa:NFA_53310 or mmm:W7S_11320 or mjl:Mjls_4097 or rha:RHA1_ro10306 | -
Enoyl-Coa Hydratase, 3-Hydroxyisovaleryl-Coa Forming | H2O + Dimethylacryloyl-CoA ⇌ 3-Hydroxyisovaleryl-CoA | cytosol | 4.2.1.17 | dex:HWD60_13890 or pmad:BAY61_12080 or ome:OLMES_2457 or ntp:CRH09_05000 or ncy:NOCYR_0512 or ncy:NOCYR_0541 or mcht:MCHIJ_42380 or nfa:NFA_10390 or nfa:NFA_2860 or nbr:O3I_006115 or sacg:FDZ84_24150 or ncy:NOCYR_5306 or ncy:NOCYR_0392 or nbr:O3I_037745 or ncy:NOCYR_4053 or nod:FOH10_33520 or ncy:NOCYR_0691 or nbr:O3I_010045 or nbr:O3I_002830 | -
Beta-Methylcrotonyl-Coa Carboxylase | H2CO3 + ATP + Dimethylacryloyl-CoA → 3-Methylglutaconyl-CoA + ADP + Phosphate + H+ | cytosol | 6.4.1.4 | pbf:CFX0092_A2467 or ncy:NOCYR_4820 | -
(R)-Methylmalonyl-Coa Coa-Carbonylmutase | L-methylmalonyl-CoA ⇌ Succinyl-CoA | cytosol | 5.4.99.2 | ncy:NOCYR_2640 or ncy:NOCYR_2641 | -
(S)-Methylmalonate semialdehyde:NAD+ oxidoreductase | H2O + NAD + 3-Oxo-2-methylpropanoate ⇌ Methylmalonate + NADH + 2 H+ | cytosol | 1.2.1.3 | ncy:NOCYR_4389 or ncy:NOCYR_1046 or sld:T261_0279 or ncy:NOCYR_5340 | -
Valine Transaminase | 2-Oxoglutarate + L-Valine ⇌ L-Glutamate + 3-Methyl-2-oxobutanoate | cytosol | 2.6.1.42, 2.6.1.6 | ncy:NOCYR_1811 | -
Isoleucine Transaminase | L-Isoleucine + 2-Oxoglutarate ⇌ L-Glutamate + 3MOP | cytosol | 2.6.1.42 | ncy:NOCYR_1811 | -
BRANCHED-CHAINAMINOTRANSFERLEU-RXN | L-Leucine + 2-Oxoglutarate ⇌ L-Glutamate + 4MOP | cytosol | 2.6.1.42, 2.6.1.6, 2.6.1.67 | ncy:NOCYR_1811 | -
3-methyl-2-oxobutanoate dehydrogenase, 4-Methyl-2-oxopentanoate transforming | 4MOP + TPP + H+ ⇌ 3-Methyl-1-hydroxybutyl-TPP + CO2 | cytosol | 1.2.4.4 | sta:STHERM_c19760 or nah:F5544_27610 or stq:Spith_2022 | -
3-methyl-2-oxobutanoate dehydrogenase, 3-Methyl-2-oxopentanoate transforming | 3MOP + TPP + H+ ⇌ 2-Methyl-1-hydroxybutyl-TPP + CO2 | cytosol | 1.2.4.4 | sta:STHERM_c19760 or nah:F5544_27610 or stq:Spith_2022 | -
3-methyl-2-oxobutanoate dehydrogenase | TPP + H+ + 3-Methyl-2-oxobutanoate ⇌ CO2 + 2-Methyl-1-hydroxypropyl-TPP | cytosol | 1.2.4.4 | sta:STHERM_c19760 or nah:F5544_27610 or stq:Spith_2022 | -
3-methyl-2-oxobutanoate dehydrogenase, 2-Methyl-1-hydroxypropyl-ThPP transforming | 2-Methyl-1-hydroxypropyl-TPP + Lipoamide ⇌ TPP + S-(2-Methylpropionyl)-dihydrolipoamide | cytosol | 1.2.4.4 | sta:STHERM_c19760 or nah:F5544_27610 or stq:Spith_2022 | -